Pathway: Metabolic pathways - Desulfosporosinus meridiei (part 5 of 6)
KEGG pathway dmi01100
Organism: Desulfosporosinus meridiei (Prokaryotes > Bacteria > Clostridia > Desulfosporosinus)
Derived from the reference map by orthology, which does not show that the pathway is active here.

## Further reactions
  Malonyl-[acyl-carrier protein] + Hexadecanoyl-[acp] <=> 3-Oxostearoyl-[acp]. Hexadecanoyl-[acp] + Malonyl-[acyl-carrier protein] <=> 3-Oxostearoyl-[acp] + Acyl-carrier protein + CO2 (R07762, EC 2.3.1.179). Catalysed by 3-oxoacyl-[acyl-carrier-protein] synthase II: Desmer_2114, Desmer_3742.
  3-Oxostearoyl-[acp] <=> (3R)-3-Hydroxyoctadecanoyl-[acyl-carrier protein]. 3-Oxostearoyl-[acp] + NADPH + H+ <=> (3R)-3-Hydroxyoctadecanoyl-[acyl-carrier protein] + NADP+ (R07763, EC 1.1.1.100). Catalysed by 3-oxoacyl-[acyl-carrier protein] reductase: Desmer_0567, Desmer_1773, Desmer_1918, Desmer_3745, Desmer_4114.
  (3R)-3-Hydroxyoctadecanoyl-[acyl-carrier protein] <=> (2E)-Octadecenoyl-[acp]. (3R)-3-Hydroxyoctadecanoyl-[acyl-carrier protein] <=> (2E)-Octadecenoyl-[acp] + H2O (R07764, EC 2.3.1.-, 4.2.1.-). Catalysed by 3-hydroxyacyl-[acyl-carrier-protein] dehydratase: Desmer_4544.
  (2E)-Octadecenoyl-[acp] <=> Octadecanoyl-[acyl-carrier protein]. (2E)-Octadecenoyl-[acp] + NADH + H+ <=> Octadecanoyl-[acyl-carrier protein] + NAD+ (R07765, EC 1.3.1.9). Catalysed by enoyl-[acyl-carrier protein] reductase II: Desmer_3747.
  Octanoic acid <=> [Lipoyl-carrier protein E2]-N6-octanoyl-L-lysine. ATP + Octanoic acid + Lipoyl-carrier protein E2 <=> [Lipoyl-carrier protein E2]-N6-octanoyl-L-lysine + AMP + Diphosphate (R12429, EC 6.3.1.20). Catalysed by lipoate---protein ligase: Desmer_1647.
  Retinol <=> Retinal. Retinol + NAD+ <=> Retinal + NADH + H+ (R02124, EC 1.1.1.1). Catalysed by S-(hydroxymethyl)glutathione dehydrogenase / alcohol dehydrogenase: Desmer_1335.
  CoA <=> Acyl-carrier protein. CoA + Apo-[acyl-carrier protein] <=> Adenosine 3',5'-bisphosphate + Acyl-carrier protein (R01625, EC 2.7.8.7, 2.7.8.-). Catalysed by holo-[acyl-carrier protein] synthase: Desmer_0616; 4'-phosphopantetheinyl transferase: Desmer_4108.
  Acetoacetyl-CoA <=> (S)-3-Hydroxybutanoyl-CoA. (S)-3-Hydroxybutanoyl-CoA + NADP+ <=> Acetoacetyl-CoA + NADPH + H+ (R01976, EC 1.1.1.157). Catalysed by 3-hydroxybutyryl-CoA dehydrogenase: Desmer_0872, Desmer_1716, Desmer_3028.
  Propanoyl-CoA <=> Propanoyl phosphate. Propanoyl-CoA + Orthophosphate <=> Propanoyl phosphate + CoA (R00921, EC 2.3.1.8). Catalysed by phosphate acetyltransferase: Desmer_2970; putative phosphotransacetylase: Desmer_3820.
  Propanoyl-CoA <=> 2-Methylacetoacetyl-CoA. Propanoyl-CoA + Acetyl-CoA <=> CoA + 2-Methylacetoacetyl-CoA (R00927, EC 2.3.1.16). Catalysed by acetyl-CoA acyltransferase: Desmer_0875, Desmer_1517, Desmer_3069.
  Fumarate <=> L-Aspartate. L-Aspartate <=> Fumarate + Ammonia (R00490, EC 4.3.1.1). Catalysed by aspartate ammonia-lyase: Desmer_2934, Desmer_4198.
  L-Glutamate <=> L-Glutamine. L-Glutamine + H2O <=> L-Glutamate + Ammonia (R00256, EC 6.3.5.5). Catalysed by carbamoyl-phosphate synthase large subunit: Desmer_0291, Desmer_3811; carbamoyl-phosphate synthase small subunit: Desmer_0290, Desmer_3812.
  2-Oxoglutaramate <=> 2-Oxoglutarate. 2-Oxoglutaramate + H2O <=> 2-Oxoglutarate + Ammonia (R00269, EC 3.5.1.3). Catalysed by omega-amidase: Desmer_0791, Desmer_2562.
  L-Glutamate <=> D-Glutamate (R00260, EC 5.1.1.3). Catalysed by glutamate racemase: Desmer_4265.
  2-Oxoglutarate <=> L-Glutamate. 2 L-Glutamate + NADP+ <=> L-Glutamine + 2-Oxoglutarate + NADPH + H+ (R00114, EC 1.4.1.13). Catalysed by glutamate synthase (NADPH) large chain: Desmer_0878; glutamate synthase (NADPH) small chain: Desmer_0879, Desmer_1028, Desmer_1172.
  L-Glutamate <=> (S)-1-Pyrroline-5-carboxylate. (S)-1-Pyrroline-5-carboxylate + NAD+ + 2 H2O <=> L-Glutamate + NADH + H+ (R00707, EC 1.2.1.88). Catalysed by 1-pyrroline-5-carboxylate dehydrogenase: Desmer_3089.
  (4R)-4-Hydroxy-2-oxoglutarate <=> L-erythro-4-Hydroxyglutamate. L-erythro-4-Hydroxyglutamate + 2-Oxoglutarate <=> (4R)-4-Hydroxy-2-oxoglutarate + L-Glutamate (R05052, EC 2.6.1.1). Catalysed by aspartate aminotransferase: Desmer_2778.
  L-erythro-4-Hydroxyglutamate <=> L-1-Pyrroline-3-hydroxy-5-carboxylate. L-1-Pyrroline-3-hydroxy-5-carboxylate + NAD+ + 2 H2O <=> L-erythro-4-Hydroxyglutamate + NADH + H+ (R04444, EC 1.2.1.88). Catalysed by 1-pyrroline-5-carboxylate dehydrogenase: Desmer_3089.
  L-erythro-4-Hydroxyglutamate <=> L-1-Pyrroline-3-hydroxy-5-carboxylate. L-1-Pyrroline-3-hydroxy-5-carboxylate + NADP+ + 2 H2O <=> L-erythro-4-Hydroxyglutamate + NADPH + H+ (R04445, EC 1.2.1.88). Catalysed by 1-pyrroline-5-carboxylate dehydrogenase: Desmer_3089.
  L-erythro-4-Hydroxyglutamate <=> L-4-Hydroxyglutamate semialdehyde. L-erythro-4-Hydroxyglutamate + NADH + H+ <=> L-4-Hydroxyglutamate semialdehyde + NAD+ + H2O (R05051, EC 1.2.1.88). Catalysed by 1-pyrroline-5-carboxylate dehydrogenase: Desmer_3089.
  Glyoxylate <=> Glycolate. Glycolate + Acceptor <=> Glyoxylate + Reduced acceptor (R00476, EC 1.1.99.14). Catalysed by glycolate dehydrogenase FAD-linked subunit: Desmer_0191, Desmer_0192, Desmer_0787, Desmer_1092, Desmer_1802; glycolate dehydrogenase iron-sulfur subunit: Desmer_0190, Desmer_0788, Desmer_1093, Desmer_1803.
  Pyridoxine <=> Pyridoxine phosphate. ATP + Pyridoxine <=> ADP + Pyridoxine phosphate (R01909, EC 2.7.1.35). Catalysed by pyridoxine kinase: Desmer_3605.
  Glycine <=> L-2-Amino-3-oxobutanoic acid. Acetyl-CoA + Glycine <=> CoA + L-2-Amino-3-oxobutanoic acid (R00371, EC 2.3.1.29). Catalysed by glycine C-acetyltransferase: Desmer_2111.
  Glycine <=> L-Threonine. L-Threonine <=> Glycine + Acetaldehyde (R00751, EC 4.1.2.48). Catalysed by threonine aldolase: Desmer_1416, Desmer_2069.
  Ammonia <=> Hydroxylamine. Ammonia + NAD+ + H2O <=> Hydroxylamine + NADH + H+ (R00143, EC 1.7.99.1). Catalysed by hydroxylamine reductase: Desmer_2074, Desmer_3505, Desmer_4366.
  Ammonia <=> Carbamoyl phosphate. ATP + Ammonia + HCO3- <=> ADP + Carbamoyl phosphate + H2O (R00150, EC 2.7.2.2). Catalysed by carbamate kinase: Desmer_1300.
  Acetate <=> Acetyl adenylate. ATP + Acetate <=> Diphosphate + Acetyl adenylate (R00316, EC 6.2.1.1). Catalysed by acetyl-CoA synthetase: Desmer_1965, Desmer_3158.
  Acetyl adenylate <=> Acetyl-CoA. Acetyl adenylate + CoA <=> AMP + Acetyl-CoA (R00236, EC 6.2.1.1). Catalysed by acetyl-CoA synthetase: Desmer_1965, Desmer_3158.
  (S)-Lactate <=> Lactoyl-CoA. Lactoyl-CoA + Propanoate <=> (S)-Lactate + Propanoyl-CoA (R01449, EC 2.8.3.1). Catalysed by propionate CoA-transferase: Desmer_1798.
  Lactoyl-CoA <=> Propenoyl-CoA. Lactoyl-CoA <=> Propenoyl-CoA + H2O (R02963, EC 4.2.1.54). Catalysed by lactoyl-CoA dehydratase subunit alpha: Desmer_1800; lactoyl-CoA dehydratase subunit beta: Desmer_1801.
  (S)-Lactate <=> (R)-Lactate (R01450, EC 5.1.2.1). Catalysed by lactate racemase: Desmer_0789.
  Pyruvate <=> (R)-Lactate. (R)-Lactate + Acceptor <=> Pyruvate + Reduced acceptor (R00297, EC 1.1.99.6). Catalysed by D-lactate dehydrogenase: Desmer_1415, Desmer_2910.
  Pyruvate <=> L-Cysteine. L-Cysteine + H2O <=> Hydrogen sulfide + Pyruvate + Ammonia (R00782, EC 4.4.1.13). Catalysed by cysteine-S-conjugate beta-lyase: Desmer_2154.
  L-Cystine <=> Thiocysteine. L-Cystine + H2O <=> Pyruvate + Ammonia + Thiocysteine (R02408, EC 4.4.1.13). Catalysed by cysteine-S-conjugate beta-lyase: Desmer_2154.
  L-Cysteate <=> 3-Sulfopyruvate. L-Cysteate + 2-Oxoglutarate <=> 3-Sulfopyruvate + L-Glutamate (R02433, EC 2.6.1.1). Catalysed by aspartate aminotransferase: Desmer_2778.
  D-Alanine <=> D-Alanyl-D-alanine. ATP + 2 D-Alanine <=> ADP + Orthophosphate + D-Alanyl-D-alanine (R01150, EC 6.3.2.4). Catalysed by D-alanine-D-alanine ligase: Desmer_2462.
  D-Alanine <=> O-D-Alanyl-poly(ribitol phosphate). ATP + D-Alanine + Poly(ribitol phosphate) <=> AMP + Diphosphate + O-D-Alanyl-poly(ribitol phosphate) (R02718, EC 6.1.1.13). Catalysed by D-alanine--poly(phosphoribitol) ligase subunit 1: Desmer_4323; D-alanine--poly(phosphoribitol) ligase subunit 2: Desmer_4325.
  L-Cysteine <=> D-Cysteine (R00903, EC 5.1.1.10). Catalysed by amino-acid racemase: Desmer_2836.
  D-Cysteine <=> Pyruvate. D-Cysteine + H2O <=> Hydrogen sulfide + Ammonia + Pyruvate (R01874, EC 4.4.1.15). Catalysed by D-cysteine desulfhydrase: Desmer_0610.
  3-Sulfinylpyruvate <=> 3-Sulfino-L-alanine. 3-Sulfino-L-alanine + 2-Oxoglutarate <=> 3-Sulfinylpyruvate + L-Glutamate (R02619, EC 2.6.1.1). Catalysed by aspartate aminotransferase: Desmer_2778.
  L-Cysteine + [Enzyme]-cysteine <=> [Enzyme]-S-sulfanylcysteine. [Enzyme]-cysteine + L-Cysteine <=> [Enzyme]-S-sulfanylcysteine + L-Alanine (R07460, EC 2.8.1.7). Catalysed by cysteine desulfurase: Desmer_0955.
  Pyruvate <=> (R)-Lactate. (R)-Lactate + 2 NAD+ + 2 Reduced ferredoxin <=> Pyruvate + 2 NADH + 2 Oxidized ferredoxin (R13049, EC 1.1.1.436). Catalysed by lactate dehydrogenase (NAD+,ferredoxin) subunit LctD: Desmer_3556; lactate dehydrogenase (NAD+,ferredoxin) subunit LctC: Desmer_3555; lactate dehydrogenase (NAD+,ferredoxin) subunit LctB: Desmer_3554.
  Pyruvate <=> (S)-Lactate. (S)-Lactate + 2 NAD+ + 2 Reduced ferredoxin <=> Pyruvate + 2 NADH + 2 Oxidized ferredoxin (R13050, EC 1.1.1.436). Catalysed by lactate dehydrogenase (NAD+,ferredoxin) subunit LctD: Desmer_3556; lactate dehydrogenase (NAD+,ferredoxin) subunit LctC: Desmer_3555; lactate dehydrogenase (NAD+,ferredoxin) subunit LctB: Desmer_3554.
  Mercaptopyruvate <=> L-Cysteine. L-Cysteine + 2-Oxoglutarate <=> Mercaptopyruvate + Glutamate (R00896, EC 2.6.1.1). Catalysed by aspartate aminotransferase: Desmer_2778.
  Phosphoenolpyruvate <=> Pyruvate. Nucleoside triphosphate + Pyruvate <=> NDP + Phosphoenolpyruvate (R02320, EC 2.7.1.40). Catalysed by pyruvate kinase: Desmer_2066, Desmer_2483.
  Oxaloacetate <=> L-Aspartate. L-Aspartate + H2O + Oxygen <=> Oxaloacetate + Ammonia + Hydrogen peroxide (R00357, EC 1.4.3.16). Catalysed by L-aspartate oxidase: Desmer_0087.
  Oxaloacetate <=> Pyruvate. Oxaloacetate + 2 Sodium cation <=> Pyruvate + CO2 + 2 Sodium cation (R12212, EC 7.2.4.2). Catalysed by oxaloacetate decarboxylase (Na+ extruding) subunit alpha: Desmer_1021.
  Glycine <=> N,N-Dimethylglycine. 2 S-Adenosyl-L-methionine + Glycine <=> 2 S-Adenosyl-L-homocysteine + N,N-Dimethylglycine (R10060, EC 2.1.1.156). Catalysed by glycine/sarcosine N-methyltransferase: Desmer_2586.
  N,N-Dimethylglycine <=> Betaine. Betaine + Co(I) corrinoid protein <=> N,N-Dimethylglycine + Methyl-Co(III) corrinoid protein (R12787, EC 2.1.1.376). Catalysed by glycine betaine---corrinoid protein Co-methyltransferase: Desmer_0448.
  L-Threonine <=> L-Threonine O-3-phosphate. L-Threonine + ATP <=> L-Threonine O-3-phosphate + ADP (R06531, EC 2.7.1.177). Catalysed by L-threonine kinase: Desmer_2199.
  L-Threonine O-3-phosphate <=> D-1-Aminopropan-2-ol O-phosphate. L-Threonine O-3-phosphate <=> D-1-Aminopropan-2-ol O-phosphate + CO2 (R06530, EC 4.1.1.81). Catalysed by threonine-phosphate decarboxylase: Desmer_2200.
  Glyoxylate <=> Glycolate. Glycolate + NAD+ <=> Glyoxylate + NADH + H+ (R00717, EC 1.1.1.26). Catalysed by glyoxylate reductase: Desmer_0794.
  2-Oxoglutarate <=> Succinyl-CoA. 2-Oxoglutarate + CoA + NAD+ <=> Succinyl-CoA + CO2 + NADH + H+ (R08549, EC 1.2.1.105). Catalysed by dihydrolipoyl dehydrogenase: Desmer_1926, Desmer_3859.
  L-Glutamine <=> D-Glutamine (R00579, EC 5.1.1.10). Catalysed by amino-acid racemase: Desmer_2836.
  5'-Methylthioadenosine <=> 5'-S-Methyl-5'-thioinosine. 5'-Methylthioadenosine + H2O <=> 5'-S-Methyl-5'-thioinosine + Ammonia (R09660, EC 3.5.4.31). Catalysed by 5-methylthioadenosine/S-adenosylhomocysteine deaminase: Desmer_1312, Desmer_3736.
  5'-S-Methyl-5'-thioinosine <=> S-Methyl-5-thio-D-ribose 1-phosphate. 5'-S-Methyl-5'-thioinosine + Orthophosphate <=> Hypoxanthine + S-Methyl-5-thio-D-ribose 1-phosphate (R09668, EC 2.4.2.44). Catalysed by 5'-methylthioinosine phosphorylase: Desmer_3738.
  2-Methylpropanoyl-CoA <=> 2-Methylprop-2-enoyl-CoA. 2-Methylpropanoyl-CoA + Acceptor <=> 2-Methylprop-2-enoyl-CoA + Reduced acceptor (R02661, EC 1.3.8.1, 1.3.8.7). Catalysed by butyryl-CoA dehydrogenase: Desmer_1796, Desmer_3026; acyl-CoA dehydrogenase: Desmer_0845, Desmer_4357.
  L-Phenylalanine <=> 2-Phenylacetamide. L-Phenylalanine + Oxygen <=> 2-Phenylacetamide + CO2 (R00698, EC 1.11.1.21). Catalysed by catalase-peroxidase: Desmer_2971.
  (S)-4-Hydroxymandelate <=> 4-Hydroxyphenylglyoxylate. (S)-4-Hydroxymandelate + Oxygen <=> 4-Hydroxyphenylglyoxylate + Hydrogen peroxide (R06633, EC 1.1.3.46). Catalysed by 4-hydroxymandelate oxidase: Desmer_4518.
  4-Coumaryl alcohol <=> p-Hydroxyphenyl lignin (R04007, EC 1.11.1.21). Catalysed by catalase-peroxidase: Desmer_2971.
  Coniferyl alcohol <=> Guaiacyl lignin (R02596, EC 1.11.1.21). Catalysed by catalase-peroxidase: Desmer_2971.
  Sinapyl alcohol <=> Syringyl lignin (R03919, EC 1.11.1.21). Catalysed by catalase-peroxidase: Desmer_2971.
  Itaconate <=> Itaconyl-CoA. ATP + Itaconate + CoA <=> ADP + Orthophosphate + Itaconyl-CoA (R02404, EC 6.2.1.5). Catalysed by succinyl-CoA synthetase alpha subunit: Desmer_0196, Desmer_0854; succinyl-CoA synthetase beta subunit: Desmer_0194, Desmer_0853.
  D-Fructose 6-phosphate <=> D-Fructose 1,6-bisphosphate. Diphosphate + D-Fructose 6-phosphate <=> Orthophosphate + D-Fructose 1,6-bisphosphate (R00764, EC 2.7.1.90). Catalysed by ATP-dependent phosphofructokinase / diphosphate-dependent phosphofructokinase: Desmer_0760.
  GTP <=> Guanosine 3'-diphosphate 5'-triphosphate. ATP + GTP <=> AMP + Guanosine 3'-diphosphate 5'-triphosphate (R00429, EC 2.7.6.5). Catalysed by GTP diphosphokinase / guanosine-3',5'-bis(diphosphate) 3'-diphosphatase: Desmer_0946; GTP pyrophosphokinase: Desmer_3524.
  Guanosine 3',5'-bis(diphosphate) <=> GDP. Guanosine 3',5'-bis(diphosphate) + H2O <=> GDP + Diphosphate (R00336, EC 3.1.7.2). Catalysed by GTP diphosphokinase / guanosine-3',5'-bis(diphosphate) 3'-diphosphatase: Desmer_0946.
  GDP <=> GTP. GTP + Pyruvate <=> GDP + Phosphoenolpyruvate (R00430, EC 2.7.1.40). Catalysed by pyruvate kinase: Desmer_2066, Desmer_2483.
  Guanine <=> GMP. GMP + Diphosphate <=> Guanine + 5-Phospho-alpha-D-ribose 1-diphosphate (R01229, EC 2.4.2.22, 2.4.2.8). Catalysed by hypoxanthine phosphoribosyltransferase: Desmer_0730; xanthine phosphoribosyltransferase: Desmer_1497.
  Xanthine <=> Xanthosine 5'-phosphate. Xanthosine 5'-phosphate + Diphosphate <=> Xanthine + 5-Phospho-alpha-D-ribose 1-diphosphate (R02142, EC 2.4.2.22, 2.4.2.8). Catalysed by hypoxanthine phosphoribosyltransferase: Desmer_0730; xanthine phosphoribosyltransferase: Desmer_1497.
  Xanthosine 5'-phosphate <=> Xanthosine. Xanthosine 5'-phosphate + H2O <=> Xanthosine + Orthophosphate (R02719, EC 3.1.3.5). Catalysed by 5'/3'-nucleotidase: Desmer_2601.
  Xanthosine <=> Xanthine. Xanthosine + Orthophosphate <=> Xanthine + alpha-D-Ribose 1-phosphate (R02297, EC 2.4.2.1). Catalysed by purine-nucleoside phosphorylase: Desmer_1050.
  dGTP <=> dGMP. dGTP + H2O <=> dGMP + Diphosphate (R01855, EC 3.6.1.-). Catalysed by XTP/dITP diphosphohydrolase: Desmer_4235.
  dGTP <=> Deoxyguanosine. dGTP + H2O <=> Deoxyguanosine + Triphosphate (R01856, EC 3.1.5.1). Catalysed by dGTPase: Desmer_3960.
  Deoxyguanosine <=> dGMP. dGMP + H2O <=> Deoxyguanosine + Orthophosphate (R01968, EC 3.1.3.5). Catalysed by 5'/3'-nucleotidase: Desmer_2601.
  Deoxyguanosine <=> Guanine. Deoxyguanosine + Orthophosphate <=> Guanine + 2-Deoxy-D-ribose 1-phosphate (R01969, EC 2.4.2.1). Catalysed by purine-nucleoside phosphorylase: Desmer_1050.
  GTP <=> dGTP. GTP + Formate <=> dGTP + CO2 + H2O (R11633, EC 1.1.98.6). Catalysed by ribonucleoside-triphosphate reductase (formate): Desmer_0509.
  Tetrahydrofolate <=> Folinic acid. Folinic acid + L-Glutamate <=> Tetrahydrofolate + N-Formyl-L-glutamate (R03189, EC 2.1.2.5). Catalysed by glutamate formiminotransferase / 5-formyltetrahydrofolate cyclo-ligase: Desmer_4009.
  Folinic acid <=> 5,10-Methenyltetrahydrofolate. ATP + Folinic acid + H+ <=> ADP + Orthophosphate + 5,10-Methenyltetrahydrofolate (R02301, EC 6.3.3.2). Catalysed by glutamate formiminotransferase / 5-formyltetrahydrofolate cyclo-ligase: Desmer_4009; 5-formyltetrahydrofolate cyclo-ligase: Desmer_0710.
  Tetrahydrofolate <=> 10-Formyltetrahydrofolate. L-Methionyl-tRNA + 10-Formyltetrahydrofolate <=> Tetrahydrofolate + N-Formylmethionyl-tRNA (R03940, EC 2.1.2.9). Catalysed by methionyl-tRNA formyltransferase: Desmer_3779.
  Tetrahydrofolate <=> 5,10-Methenyltetrahydrofolate. 5'-Phosphoribosylglycinamide + 5,10-Methenyltetrahydrofolate + H2O <=> 5'-Phosphoribosyl-N-formylglycinamide + Tetrahydrofolate (R04326, EC 2.1.2.2). Catalysed by phosphoribosylglycinamide formyltransferase 1: Desmer_0739.
  L-Methionine <=> Methanethiol. O-Acetyl-L-homoserine + Methanethiol <=> L-Methionine + Acetate (R00651, EC 2.5.1.49). Catalysed by O-acetylhomoserine (thiol)-lyase: Desmer_0458.
  Thiosulfate <=> Sulfite. Thiosulfate + Cyanide ion <=> Sulfite + Thiocyanate (R01931, EC 2.8.1.1). Catalysed by thiosulfate sulfurtransferase: Desmer_3596.
  Adenosine <=> Adenine. Adenosine + Orthophosphate <=> Adenine + alpha-D-Ribose 1-phosphate (R01561, EC 2.4.2.1). Catalysed by purine-nucleoside phosphorylase: Desmer_1050; purine-nucleoside/S-methyl-5'-thioadenosine phosphorylase / adenosine deaminase: Desmer_3836.
  AMP <=> Adenine. AMP + Diphosphate <=> Adenine + 5-Phospho-alpha-D-ribose 1-diphosphate (R00190, EC 2.4.2.7). Catalysed by adenine phosphoribosyltransferase: Desmer_0945.
  3',5'-Cyclic AMP <=> AMP. 3',5'-Cyclic AMP + H2O <=> AMP (R00191, EC 3.1.4.53). Catalysed by 3',5'-cyclic-AMP phosphodiesterase: Desmer_2305.
  dATP <=> dADP. dATP + Pyruvate <=> dADP + Phosphoenolpyruvate (R01138, EC 2.7.1.40). Catalysed by pyruvate kinase: Desmer_2066, Desmer_2483.
  dADP <=> dAMP. ATP + dAMP <=> ADP + dADP (R01547, EC 2.7.4.3). Catalysed by adenylate kinase: Desmer_0267.
  dAMP <=> Deoxyadenosine. dAMP + H2O <=> Deoxyadenosine + Orthophosphate (R02088, EC 3.1.3.5). Catalysed by 5'/3'-nucleotidase: Desmer_2601.
  Deoxyadenosine <=> Adenine. Deoxyadenosine + Orthophosphate <=> Adenine + 2-Deoxy-D-ribose 1-phosphate (R02557, EC 2.4.2.1). Catalysed by purine-nucleoside phosphorylase: Desmer_1050.
  ATP <=> dATP. ATP + Formate <=> dATP + CO2 + H2O (R11634, EC 1.1.98.6). Catalysed by ribonucleoside-triphosphate reductase (formate): Desmer_0509.
  Sulfite <=> Sulfate. Sulfite + Oxygen + H2O <=> Sulfate + Hydrogen peroxide (R00533, EC 1.8.3.1). Catalysed by sulfite oxidase: Desmer_3533.
  Sulfite <=> Hydrogen sulfide. Sulfite + 3 NADH + 3 H+ <=> Hydrogen sulfide + 3 NAD+ + 3 H2O (R10146). Catalysed by anaerobic sulfite reductase subunit C: Desmer_2490.
  Dimethyl sulfide <=> Dimethyl sulfoxide. Dimethyl sulfide + Menaquinone + H2O <=> Dimethyl sulfoxide + Menaquinol (R09501, EC 1.8.5.3). Catalysed by dimethyl sulfoxide reductase iron-sulfur subunit: Desmer_2076; dimethyl sulfoxide reductase membrane subunit: Desmer_2077; anaerobic dimethyl sulfoxide reductase subunit A: Desmer_2075.
  Cob(I)yrinate a,c diamide <=> Adenosyl cobyrinate a,c diamide. Cob(I)yrinate a,c diamide + ATP <=> Adenosyl cobyrinate a,c diamide + Triphosphate (R05220, EC 2.5.1.17). Catalysed by cob(I)alamin adenosyltransferase: Desmer_0441, Desmer_2630.
  Aminoimidazole ribotide <=> 5-Hydroxybenzimidazole. Aminoimidazole ribotide + S-Adenosyl-L-methionine + Reduced acceptor <=> 5-Hydroxybenzimidazole + 5'-Deoxyadenosine + L-Methionine + Formate + Ammonia + Orthophosphate + Acceptor (R11919, EC 4.1.99.23). Catalysed by 5-hydroxybenzimidazole synthase: Desmer_3480, Desmer_3481.
  1-(5'-Phosphoribosyl)-5-amino-4-imidazolecarboxamide <=> 5-Amino-4-imidazolecarboxyamide. 1-(5'-Phosphoribosyl)-5-amino-4-imidazolecarboxamide + Diphosphate <=> 5-Amino-4-imidazolecarboxyamide + 5-Phospho-alpha-D-ribose 1-diphosphate (R04378, EC 2.4.2.7). Catalysed by adenine phosphoribosyltransferase: Desmer_0945.
  Hypoxanthine <=> Adenine. Adenine + H2O <=> Hypoxanthine + Ammonia (R01244, EC 3.5.4.2). Catalysed by adenine deaminase: Desmer_1313.
  Hypoxanthine <=> Deoxyinosine. Deoxyinosine + Orthophosphate <=> Hypoxanthine + 2-Deoxy-D-ribose 1-phosphate (R02748, EC 2.4.2.1). Catalysed by purine-nucleoside phosphorylase: Desmer_1050.
  IMP <=> Hypoxanthine. IMP + Diphosphate <=> Hypoxanthine + 5-Phospho-alpha-D-ribose 1-diphosphate (R01132, EC 2.4.2.8). Catalysed by hypoxanthine phosphoribosyltransferase: Desmer_0730.
  Dimethylallyl diphosphate <=> tRNA containing 6-isopentenyladenosine. Dimethylallyl diphosphate + tRNA adenine <=> Diphosphate + tRNA containing 6-isopentenyladenosine (R01122, EC 2.5.1.75). Catalysed by tRNA dimethylallyltransferase: Desmer_2469.
  D-Fructose 1-phosphate <=> Glycerone phosphate. D-Fructose 1-phosphate <=> Glycerone phosphate + D-Glyceraldehyde (R02568, EC 4.1.2.13). Catalysed by fructose-bisphosphate aldolase, class II: Desmer_4580.
  CTP <=> CMP. CTP + H2O <=> CMP + Diphosphate (R00515, EC 3.6.1.-). Catalysed by nucleoside triphosphate pyrophosphatase: Desmer_4194.
  CMP <=> Cytidine. CMP + H2O <=> Cytidine + Orthophosphate (R00511, EC 3.1.3.5). Catalysed by 5'/3'-nucleotidase: Desmer_2601.
  Cytidine <=> Uridine. Cytidine + H2O <=> Uridine + Ammonia (R01878, EC 3.5.4.5). Catalysed by cytidine deaminase: Desmer_3989.
  Cytidine <=> Cytosine. Cytidine + Orthophosphate <=> Cytosine + alpha-D-Ribose 1-phosphate (R02296, EC 2.4.2.2). Catalysed by pyrimidine-nucleoside phosphorylase: Desmer_1051.
  CMP <=> Cytidine. ATP + Cytidine <=> ADP + CMP (R00513, EC 2.7.1.48). Catalysed by uridine kinase: Desmer_2678.
  CMP <=> Cytidine. UTP + Cytidine <=> UDP + CMP (R00516). Catalysed by uridine kinase: Desmer_2678.
  CMP <=> Cytidine. GTP + Cytidine <=> GDP + CMP (R00517, EC 2.7.1.48). Catalysed by uridine kinase: Desmer_2678.
  CMP <=> Cytidine. dATP + Cytidine <=> dADP + CMP (R01548). Catalysed by uridine kinase: Desmer_2678.
  CMP <=> Cytidine. dGTP + Cytidine <=> dGDP + CMP (R02091). Catalysed by uridine kinase: Desmer_2678.
  CMP <=> Cytidine. dCTP + Cytidine <=> dCDP + CMP (R02371). Catalysed by uridine kinase: Desmer_2678.
  CMP <=> Cytidine. dUTP + Cytidine <=> dUDP + CMP (R02372). Catalysed by uridine kinase: Desmer_2678.
  CDP <=> CMP. ATP + CMP <=> ADP + CDP (R00512, EC 2.7.4.25). Catalysed by CMP/dCMP kinase: Desmer_1118.
  dUDP <=> dUMP. ATP + dUMP <=> ADP + dUDP (R02098, EC 2.7.4.9). Catalysed by dTMP kinase: Desmer_2643.
  dUMP <=> dCMP. dCMP + H2O <=> dUMP + Ammonia (R01663, EC 3.5.4.12). Catalysed by dCMP deaminase: Desmer_4566.
  dUTP <=> UTP. UTP + Formate <=> dUTP + CO2 + H2O (R11635, EC 1.1.98.6). Catalysed by ribonucleoside-triphosphate reductase (formate): Desmer_0509.
  CTP <=> dCTP. CTP + Formate <=> dCTP + CO2 + H2O (R11636, EC 1.1.98.6). Catalysed by ribonucleoside-triphosphate reductase (formate): Desmer_0509.
  L-Lysine <=> (3S)-3,6-Diaminohexanoate (R00461, EC 5.4.3.2). Catalysed by lysine 2,3-aminomutase: Desmer_3676.
  L-Lysine <=> (2R,3R)-3-Methylornithine (R10010, EC 5.4.99.58). Catalysed by methylornithine synthase: Desmer_1592, Desmer_2996.
  (2R,3R)-3-Methylornithine <=> (2R,3R)-3-Methylornithinyl-N6-lysine. L-Lysine + (2R,3R)-3-Methylornithine + ATP <=> (2R,3R)-3-Methylornithinyl-N6-lysine + Products of ATP breakdown (R10011, EC 6.3.2.59). Catalysed by 3-methylornithine--L-lysine ligase: Desmer_1593.
  (2R,3R)-3-Methylornithinyl-N6-lysine <=> (2R,3R)-3-Methylglutamyl-5-semialdehyde-N6-lysine. (2R,3R)-3-Methylornithinyl-N6-lysine + NAD+ + H2O <=> (2R,3R)-3-Methylglutamyl-5-semialdehyde-N6-lysine + Ammonia + NADH + H+ (R10012, EC 1.4.1.-). Catalysed by 3-methylornithyl-N6-L-lysine dehydrogenase: Desmer_1594, Desmer_2995.
  L-Serine <=> D-Serine (R00589, EC 5.1.1.10). Catalysed by amino-acid racemase: Desmer_2836.
  D-Serine <=> Pyruvate. D-Serine <=> Pyruvate + Ammonia (R00221, EC 4.3.1.18). Catalysed by D-serine dehydratase: Desmer_2239.
  L-Serine <=> Dehydroalanine. L-Serine <=> Dehydroalanine + H2O (R00590, EC 4.3.1.17). Catalysed by L-serine dehydratase: Desmer_3760, Desmer_3761.
  L-Serine <=> 5,10-Methylenetetrahydromethanopterin. L-Serine + 5,6,7,8-Tetrahydromethanopterin <=> 5,10-Methylenetetrahydromethanopterin + Glycine + H2O (R09099, EC 2.1.2.1). Catalysed by glycine hydroxymethyltransferase: Desmer_3361, Desmer_4568.
  Chitobiose <=> N-Acetyl-D-glucosamine. Chitobiose + H2O <=> 2 N-Acetyl-D-glucosamine (R00022, EC 3.2.1.52). Catalysed by beta-N-acetylhexosaminidase: Desmer_2404.
  Uroporphyrinogen I <=> Coproporphyrinogen I. Uroporphyrinogen I <=> Coproporphyrinogen I + 4 CO2 (R04972, EC 4.1.1.37). Catalysed by uroporphyrinogen decarboxylase: Desmer_0824, Desmer_2999, Desmer_3298, Desmer_3470.
  Hydroxyproline <=> L-1-Pyrroline-3-hydroxy-5-carboxylate. Hydroxyproline + NAD+ <=> L-1-Pyrroline-3-hydroxy-5-carboxylate + NADH + H+ (R03291, EC 1.5.1.2). Catalysed by pyrroline-5-carboxylate reductase: Desmer_2791.
  Hydroxyproline <=> L-1-Pyrroline-3-hydroxy-5-carboxylate. Hydroxyproline + NADP+ <=> L-1-Pyrroline-3-hydroxy-5-carboxylate + NADPH + H+ (R03293, EC 1.5.1.2). Catalysed by pyrroline-5-carboxylate reductase: Desmer_2791.
  Hydroxyproline <=> (S)-1-Pyrroline-5-carboxylate. Hydroxyproline <=> (S)-1-Pyrroline-5-carboxylate + H2O (R11819, EC 4.2.1.172). Catalysed by trans-4-hydroxy-L-proline dehydratase: Desmer_3087.
  alpha-D-Ribose 1-phosphate <=> D-Ribose 5-phosphate (R01057, EC 5.4.2.2, 5.4.2.7). Catalysed by phosphoglucomutase: Desmer_2553; phosphopentomutase: Desmer_1049.
  UMP <=> UTP. UTP + H2O <=> UMP + Diphosphate (R00662, EC 3.6.1.-). Catalysed by nucleoside triphosphate pyrophosphatase: Desmer_4194.
  UMP <=> Uridine. UMP + H2O <=> Uridine + Orthophosphate (R00963, EC 3.1.3.5). Catalysed by 5'/3'-nucleotidase: Desmer_2601.
  UMP <=> Uracil. UMP + Diphosphate <=> Uracil + 5-Phospho-alpha-D-ribose 1-diphosphate (R00966, EC 2.4.2.9). Catalysed by uracil phosphoribosyltransferase: Desmer_4567; pyrimidine operon attenuation protein / uracil phosphoribosyltransferase: Desmer_3815.
  UMP <=> Uridine. UTP + Uridine <=> UDP + UMP (R00967). Catalysed by uridine kinase: Desmer_2678.
  UMP <=> Uridine. GTP + Uridine <=> GDP + UMP (R00968, EC 2.7.1.48). Catalysed by uridine kinase: Desmer_2678.
  UMP <=> Uridine. ITP + Uridine <=> IDP + UMP (R00970). Catalysed by uridine kinase: Desmer_2678.
  UMP <=> Uridine. dGTP + Uridine <=> dGDP + UMP (R01880). Catalysed by uridine kinase: Desmer_2678.
  UMP <=> Uridine. dTTP + Uridine <=> dTDP + UMP (R02097). Catalysed by uridine kinase: Desmer_2678.
  UMP <=> Uridine. dCTP + Uridine <=> dCDP + UMP (R02327). Catalysed by uridine kinase: Desmer_2678.
  UMP <=> Uridine. dUTP + Uridine <=> dUDP + UMP (R02332). Catalysed by uridine kinase: Desmer_2678.
  Thiamin diphosphate <=> Thiamin monophosphate. Thiamin diphosphate + H2O <=> Thiamin monophosphate + Orthophosphate (R00615, EC 3.6.1.15, 3.6.1.-). Catalysed by nucleoside-triphosphatase: Desmer_1871; ribosome biogenesis GTPase / thiamine phosphate phosphatase: Desmer_3769.
  Thiamin diphosphate <=> Thiamin triphosphate. Thiamin diphosphate + ADP <=> Thiamin triphosphate + AMP (R11319, EC 2.7.4.3). Catalysed by adenylate kinase: Desmer_0267.
  1-Phosphatidyl-D-myo-inositol <=> Inositol 1-phosphate. 1-Phosphatidyl-D-myo-inositol + H2O <=> Inositol 1-phosphate + 1,2-Diacyl-sn-glycerol (R03332, EC 3.1.4.3). Catalysed by phospholipase C: Desmer_2498.
  Menaquinone <=> Menaquinol. Menaquinone + H+ + NADH <=> Menaquinol + NAD+ (R02964, EC 1.6.5.2). Catalysed by NAD(P)H dehydrogenase (quinone): Desmer_2927; NAD(P)H dehydrogenase (quinone): Desmer_1946.
  2-Polyprenyl-6-methoxy-1,4-benzoquinone <=> 2-Polyprenyl-3-methyl-6-methoxy-1,4-benzoquinone. 2-Polyprenyl-6-methoxy-1,4-benzoquinone + S-Adenosyl-L-methionine <=> 2-Polyprenyl-3-methyl-6-methoxy-1,4-benzoquinone + S-Adenosyl-L-homocysteine (R08774). Catalysed by demethylmenaquinone methyltransferase / 2-methoxy-6-polyprenyl-1,4-benzoquinol methylase: Desmer_2694.
  Links Ubiquinol and Ubiquinone. 2 Ubiquinol + Oxygen + 4 H+ <=> 2 Ubiquinone + 2 H2O + 4 H+ (R11325, EC 7.1.1.7). Catalysed by cytochrome bd ubiquinol oxidase subunit I: Desmer_1762; cytochrome bd ubiquinol oxidase subunit II: Desmer_1763.
  L-Aspartate 4-semialdehyde <=> L-Homocysteine. Hydrogen sulfide + L-Aspartate 4-semialdehyde + 2 Reduced ferredoxin + 2 H+ <=> L-Homocysteine + H2O + 2 Oxidized ferredoxin (R12505, EC 2.8.1.16). Catalysed by L-aspartate semialdehyde sulfurtransferase: Desmer_0317; L-aspartate semialdehyde sulfurtransferase ferredoxin: Desmer_0318.
  meso-2,6-Diaminoheptanedioate <=> UDP-N-acetylmuramoyl-L-alanyl-gamma-D-glutamyl-meso-2,6-diaminopimelate. ATP + UDP-N-acetylmuramoyl-L-alanyl-D-glutamate + meso-2,6-Diaminoheptanedioate <=> ADP + Orthophosphate + UDP-N-acetylmuramoyl-L-alanyl-gamma-D-glutamyl-meso-2,6-diaminopimelate (R02788, EC 6.3.2.13). Catalysed by UDP-N-acetylmuramoyl-L-alanyl-D-glutamate--2,6-diaminopimelate ligase: Desmer_3854.
  UDP-N-acetylmuramoyl-L-alanyl-gamma-D-glutamyl-meso-2,6-diaminopimelate <=> UDP-N-acetylmuramoyl-L-alanyl-D-glutamyl-6-carboxy-L-lysyl-D-alanyl-D-alanine. ATP + UDP-N-acetylmuramoyl-L-alanyl-gamma-D-glutamyl-meso-2,6-diaminopimelate + D-Alanyl-D-alanine <=> ADP + Orthophosphate + UDP-N-acetylmuramoyl-L-alanyl-D-glutamyl-6-carboxy-L-lysyl-D-alanyl-D-alanine (R04617, EC 6.3.2.10). Catalysed by UDP-N-acetylmuramoyl-tripeptide--D-alanyl-D-alanine ligase: Desmer_3853.
  UDP-N-acetylmuramoyl-L-alanyl-D-glutamyl-6-carboxy-L-lysyl-D-alanyl-D-alanine <=> Undecaprenyl-diphospho-N-acetylmuramoyl-L-alanyl-D-glutamyl-meso-2,6-diaminopimeloyl-D-alanyl-D-alanine. UDP-N-acetylmuramoyl-L-alanyl-D-glutamyl-6-carboxy-L-lysyl-D-alanyl-D-alanine + di-trans,poly-cis-Undecaprenyl phosphate <=> UMP + Undecaprenyl-diphospho-N-acetylmuramoyl-L-alanyl-D-glutamyl-meso-2,6-diaminopimeloyl-D-alanyl-D-alanine (R05630, EC 2.7.8.13). Catalysed by phospho-N-acetylmuramoyl-pentapeptide-transferase: Desmer_3852.
  Undecaprenyl-diphospho-N-acetylmuramoyl-L-alanyl-D-glutamyl-meso-2,6-diaminopimeloyl-D-alanyl-D-alanine <=> Undecaprenyl-diphospho-N-acetylmuramoyl-(N-acetylglucosamine)-L-alanyl-D-glutamyl-meso-2,6-diaminopimeloyl-D-alanyl-D-alanine. Undecaprenyl-diphospho-N-acetylmuramoyl-L-alanyl-D-glutamyl-meso-2,6-diaminopimeloyl-D-alanyl-D-alanine + UDP-N-acetyl-alpha-D-glucosamine <=> Undecaprenyl-diphospho-N-acetylmuramoyl-(N-acetylglucosamine)-L-alanyl-D-glutamyl-meso-2,6-diaminopimeloyl-D-alanyl-D-alanine + UDP (R05032, EC 2.4.1.227). Catalysed by UDP-N-acetylglucosamine--N-acetylmuramyl-(pentapeptide) pyrophosphoryl-undecaprenol N-acetylglucosamine transferase: Desmer_3848.
  Phenylacetyl-CoA <=> Phenylacetic acid. Phenylacetyl-CoA + H2O <=> Phenylacetic acid + CoA (R09840, EC 3.1.2.-). Catalysed by acyl-CoA thioesterase: Desmer_2883.
  3-Hydroxyanthranilate <=> Cinnavalininate. 2 3-Hydroxyanthranilate + 4 Oxygen <=> Cinnavalininate + 2 Superoxide + 2 Hydrogen peroxide + 2 H+ (R02670, EC 1.11.1.21). Catalysed by catalase-peroxidase: Desmer_2971.
  Nicotinate D-ribonucleotide <=> Nicotinate. Nicotinate D-ribonucleotide + Diphosphate + ADP + Orthophosphate <=> Nicotinate + 5-Phospho-alpha-D-ribose 1-diphosphate + ATP + H2O + H+ (R01724, EC 6.3.4.21). Catalysed by nicotinate phosphoribosyltransferase: Desmer_0298, Desmer_2367.
  Nicotinate <=> 6-Hydroxynicotinate. Nicotinate + NADP+ + H2O <=> 6-Hydroxynicotinate + NADPH + H+ (R01720, EC 1.17.1.5). Catalysed by nicotinate dehydrogenase large molybdopterin subunit: Desmer_1309; nicotinate dehydrogenase medium molybdopterin subunit: Desmer_1310.
  Nicotinate D-ribonucleotide <=> Deamino-NAD+. Deamino-NAD+ + H2O <=> AMP + Nicotinate D-ribonucleotide (R03004, EC 3.6.1.22). Catalysed by NAD+ diphosphatase: Desmer_1944.
  Nicotinate D-ribonucleotide <=> Nicotinate D-ribonucleoside. Nicotinate D-ribonucleotide + H2O <=> Nicotinate D-ribonucleoside + Orthophosphate (R03346, EC 3.1.3.5). Catalysed by 5'/3'-nucleotidase: Desmer_2601.
  Nicotinate D-ribonucleoside <=> Nicotinate. Nicotinate D-ribonucleoside + Orthophosphate <=> Nicotinate + alpha-D-Ribose 1-phosphate + H+ (R02295, EC 2.4.2.1). Catalysed by purine-nucleoside phosphorylase: Desmer_1050.
